One subsystem of 1321780.0 (lanl/friendlyNets), a genome-scale metabolic model of Mitsuokella sp. oral taxon 131: 5 reactions and 4 genes.
The model file names no subsystems; reactions are grouped by the subsystem or pathway that their identifiers have in BiGG, VMH, KEGG or MetaCyc, so a group may be only a fragment of its pathway.

reaction | equation | compartment | EC | gene rule | PMID
carbonate hydro-lyase (carbon-dioxide-forming) | H+ + H2CO3 <-> H2O + CO2 | cytosol | 4.2.1.1 | ERL25077.1 | -
ammonia:NAD+ oxidoreductase | H2O + NAD + NH3 <-> Hydroxylamine + NADH + 2 H+ | cytosol | 1.7.1.10, 1.7.99.1 | ERL05638.1 | -
ammonia:ferricytochrome-c oxidoreductase | 6 Cytochrome c3+ + 2 H2O + NH3 <-> 6 Cytochrome c2+ + 8 H+ + Nitrite | cytosol | 1.7.2.2 | ERL05669.1 | -
reduced ferredoxin:dinitrogen oxidoreductase (ATP-hydrolysing) | N2 + 16 H2O + 16 ATP + 8 Reducedferredoxin -> 16 ADP + 16 Phosphate + 2 NH3 + 6 H+ + 8 Oxidizedferredoxin + H2 | cytosol | 1.18.6.1 | ERL03540.1 | -
carbamate hydro-lyase | Carbamate + 2 H+ -> CO2 + NH3 | cytosol | 3.5.1.110, 4.2.1.104 | - | -

Genes: ERL25077.1, ERL05638.1, ERL05669.1, ERL03540.1

Subsystem: Nitrogen metabolism